Biosynthesis of cofactors - Ferrimonas balearica (part 1 of 2)
KEGG pathway fbl01240
Organism: Ferrimonas balearica (Prokaryotes > Bacteria > other Gammaproteobacteria > Ferrimonas)
Projected from a reference pathway through KEGG orthologs, so not all of it need apply to this organism.
Class: Pathway map

## Heme biosynthesis, plants and bacteria, glutamate => heme (module M00121, complete in this genome)
1) L-Glutamate => L-Glutamyl-tRNA(Glu). tRNA(Glu) + L-Glutamate + ATP <=> L-Glutamyl-tRNA(Glu) + Diphosphate + AMP (R05578, EC 6.1.1.17). Catalysed by glutamyl-tRNA synthetase: Fbal_2571.
2) L-Glutamyl-tRNA(Glu) => (S)-4-Amino-5-oxopentanoate. L-Glutamyl-tRNA(Glu) + NADPH + H+ <=> (S)-4-Amino-5-oxopentanoate + tRNA(Glu) + NADP+ (R04109, EC 1.2.1.70). Catalysed by glutamyl-tRNA reductase: Fbal_2826.
3) (S)-4-Amino-5-oxopentanoate => 5-Aminolevulinate. 5-Aminolevulinate <=> (S)-4-Amino-5-oxopentanoate (R02272, EC 5.4.3.8). Catalysed by glutamate-1-semialdehyde 2,1-aminomutase: Fbal_3110.
4) 5-Aminolevulinate => Porphobilinogen. 2 5-Aminolevulinate <=> Porphobilinogen + 2 H2O (R00036, EC 4.2.1.24). Catalysed by porphobilinogen synthase: Fbal_3555.
5) Porphobilinogen => Hydroxymethylbilane. 4 Porphobilinogen + H2O <=> Hydroxymethylbilane + 4 Ammonia (R00084, EC 2.5.1.61). Catalysed by hydroxymethylbilane synthase: Fbal_3691.
6) Hydroxymethylbilane => Uroporphyrinogen III. Hydroxymethylbilane <=> Uroporphyrinogen III + H2O (R03165, EC 4.2.1.75). Catalysed by uroporphyrinogen-III synthase: Fbal_3690.
7) Uroporphyrinogen III => Coproporphyrinogen III. Uroporphyrinogen III <=> Coproporphyrinogen III + 4 CO2 (R03197, EC 4.1.1.37). Catalysed by uroporphyrinogen decarboxylase: Fbal_0378.
8) Coproporphyrinogen III => Protoporphyrinogen IX. Coproporphyrinogen III + Oxygen <=> Protoporphyrinogen IX + 2 CO2 + 2 H2O (R03220, EC 1.3.3.3). Catalysed by coproporphyrinogen III oxidase: Fbal_0031. Alternatively: Coproporphyrinogen III + 2 S-Adenosyl-L-methionine <=> Protoporphyrinogen IX + 2 CO2 + 2 L-Methionine + 2 5'-Deoxyadenosine (R06895, EC 1.3.98.3). Catalysed by oxygen-independent coproporphyrinogen III oxidase: Fbal_3746.
9) Protoporphyrinogen IX => Protoporphyrin. Protoporphyrinogen IX + 3 Quinone <=> Protoporphyrin + 3 Hydroquinone (R09489, EC 1.3.5.3). Catalysed by menaquinone-dependent protoporphyrinogen oxidase: Fbal_0016, Fbal_0018, Fbal_1684.
10) Protoporphyrin => Heme. Protoporphyrin + Fe2+ <=> Heme + 2 H+ (R00310, EC 4.98.1.1). Catalysed by protoporphyrin/coproporphyrin ferrochelatase: Fbal_1188.

## Riboflavin biosynthesis, plants and bacteria, GTP => riboflavin/FMN/FAD (module M00125, complete in this genome)
1) GTP => 2,5-Diamino-6-(5-phospho-D-ribosylamino)pyrimidin-4(3H)-one. GTP + 4 H2O <=> Formate + 2,5-Diamino-6-(5-phospho-D-ribosylamino)pyrimidin-4(3H)-one + 2 Orthophosphate (R00425, EC 3.5.4.25). Catalysed by 3,4-dihydroxy 2-butanone 4-phosphate synthase / GTP cyclohydrolase II: GTP cyclohydrolase II (Fbal_0833).
2) 2,5-Diamino-6-(5-phospho-D-ribosylamino)pyrimidin-4(3H)-one => 5-Amino-6-(5'-phosphoribosylamino)uracil. 2,5-Diamino-6-(5-phospho-D-ribosylamino)pyrimidin-4(3H)-one + H2O <=> 5-Amino-6-(5'-phosphoribosylamino)uracil + Ammonia (R03459, EC 3.5.4.26). Catalysed by diaminohydroxyphosphoribosylaminopyrimidine deaminase / 5-amino-6-(5-phosphoribosylamino)uracil reductase: Fbal_0831.
3) 5-Amino-6-(5'-phosphoribosylamino)uracil => 5-Amino-6-(5'-phospho-D-ribitylamino)uracil. 5-Amino-6-(5'-phospho-D-ribitylamino)uracil + NADP+ <=> 5-Amino-6-(5'-phosphoribosylamino)uracil + NADPH + H+ (R03458, EC 1.1.1.193). Catalysed by diaminohydroxyphosphoribosylaminopyrimidine deaminase / 5-amino-6-(5-phosphoribosylamino)uracil reductase: Fbal_0831.
4) 5-Amino-6-(5'-phospho-D-ribitylamino)uracil => 5-Amino-6-(1-D-ribitylamino)uracil. 5-Amino-6-(5'-phospho-D-ribitylamino)uracil + H2O <=> 5-Amino-6-(1-D-ribitylamino)uracil + Orthophosphate (R07280, EC 3.1.3.104). Catalysed by FMN hydrolase / 5-amino-6-(5-phospho-D-ribitylamino)uracil phosphatase: Fbal_3713.
5) New starting compound: D-Ribulose 5-phosphate => L-3,4-Dihydroxybutan-2-one 4-phosphate. D-Ribulose 5-phosphate <=> L-3,4-Dihydroxybutan-2-one 4-phosphate + Formate (R07281, EC 4.1.99.12). Catalysed by 3,4-dihydroxy 2-butanone 4-phosphate synthase / GTP cyclohydrolase II: GTP cyclohydrolase II.
6) 5-Amino-6-(1-D-ribitylamino)uracil + L-3,4-Dihydroxybutan-2-one 4-phosphate => 6,7-Dimethyl-8-(D-ribityl)lumazine. 5-Amino-6-(1-D-ribitylamino)uracil + L-3,4-Dihydroxybutan-2-one 4-phosphate <=> 6,7-Dimethyl-8-(D-ribityl)lumazine + 2 H2O + Orthophosphate (R04457, EC 2.5.1.78). Catalysed by 6,7-dimethyl-8-ribityllumazine synthase: Fbal_0834.
7) 6,7-Dimethyl-8-(D-ribityl)lumazine => Riboflavin. 2 6,7-Dimethyl-8-(D-ribityl)lumazine <=> Riboflavin + 5-Amino-6-(1-D-ribitylamino)uracil (R00066, EC 2.5.1.9). Catalysed by riboflavin synthase: Fbal_0832, Fbal_1842.
8) Riboflavin => FMN. ATP + Riboflavin <=> ADP + FMN (R00549, EC 2.7.1.26). Catalysed by riboflavin kinase / FMN adenylyltransferase: FMN adenylyltransferase (Fbal_0782).
9) FMN => FAD. ATP + FMN <=> Diphosphate + FAD (R00161, EC 2.7.7.2). Catalysed by riboflavin kinase / FMN adenylyltransferase: FMN adenylyltransferase.

## Menaquinone biosynthesis, chorismate (+ polyprenyl-PP) => menaquinol (module M00116, complete in this genome)
1) Chorismate <=> Isochorismate (R01717, EC 5.4.4.2). Catalysed by menaquinone-specific isochorismate synthase: Fbal_0045.
2) Isochorismate => 2-Succinyl-5-enolpyruvyl-6-hydroxy-3-cyclohexene-1-carboxylate. Isochorismate + 2-Oxoglutarate <=> 2-Succinyl-5-enolpyruvyl-6-hydroxy-3-cyclohexene-1-carboxylate + CO2 (R08165, EC 2.2.1.9). Catalysed by 2-succinyl-5-enolpyruvyl-6-hydroxy-3-cyclohexene-1-carboxylate synthase: Fbal_0044.
3) 2-Succinyl-5-enolpyruvyl-6-hydroxy-3-cyclohexene-1-carboxylate => (1R,6R)-6-Hydroxy-2-succinylcyclohexa-2,4-diene-1-carboxylate. 2-Succinyl-5-enolpyruvyl-6-hydroxy-3-cyclohexene-1-carboxylate <=> (1R,6R)-6-Hydroxy-2-succinylcyclohexa-2,4-diene-1-carboxylate + Pyruvate (R08166, EC 4.2.99.20). Catalysed by 2-succinyl-6-hydroxy-2,4-cyclohexadiene-1-carboxylate synthase: Fbal_0043.
4) (1R,6R)-6-Hydroxy-2-succinylcyclohexa-2,4-diene-1-carboxylate => 2-Succinylbenzoate. 2-Succinylbenzoate + H2O <=> (1R,6R)-6-Hydroxy-2-succinylcyclohexa-2,4-diene-1-carboxylate (R04031, EC 4.2.1.113). Catalysed by o-succinylbenzoate synthase: Fbal_0042.
5) 2-Succinylbenzoate => 2-Succinylbenzoyl-CoA. ATP + 2-Succinylbenzoate + CoA <=> AMP + Diphosphate + 2-Succinylbenzoyl-CoA (R04030, EC 6.2.1.26). Catalysed by o-succinylbenzoate---CoA ligase: Fbal_0041.
6) 2-Succinylbenzoyl-CoA => 1,4-Dihydroxy-2-naphthoyl-CoA. 2-Succinylbenzoyl-CoA <=> 1,4-Dihydroxy-2-naphthoyl-CoA + H2O (R07263, EC 4.1.3.36). Catalysed by naphthoate synthase: Fbal_0700.
7) 1,4-Dihydroxy-2-naphthoyl-CoA => 1,4-Dihydroxy-2-naphthoate. 1,4-Dihydroxy-2-naphthoyl-CoA + H2O <=> 1,4-Dihydroxy-2-naphthoate + CoA (R07262, EC 3.1.2.28). Catalysed by 1,4-dihydroxy-2-naphthoyl-CoA hydrolase: Fbal_0621.
8) 1,4-Dihydroxy-2-naphthoate + all-trans-Polyprenyl diphosphate => Demethylmenaquinol. all-trans-Polyprenyl diphosphate + 1,4-Dihydroxy-2-naphthoate <=> Demethylmenaquinol + Diphosphate + CO2 (R10757, EC 2.5.1.74). Catalysed by 1,4-dihydroxy-2-naphthoate polyprenyltransferase: Fbal_0999.
9) Demethylmenaquinol => Menaquinol. Demethylmenaquinol + S-Adenosyl-L-methionine <=> Menaquinol + S-Adenosyl-L-homocysteine (R09736, EC 2.1.1.163). Catalysed by demethylmenaquinone methyltransferase / 2-methoxy-6-polyprenyl-1,4-benzoquinol methylase: Fbal_3547.

## Ubiquinone biosynthesis, prokaryotes, chorismate (+ polyprenyl-PP) => ubiquinol (module M00117, complete in this genome)
1) Chorismate <=> 4-Hydroxybenzoate. 4-Hydroxybenzoate + Pyruvate <=> Chorismate (R01302, EC 4.1.3.40). Catalysed by chorismate lyase: Fbal_0159.
2) 4-Hydroxybenzoate + all-trans-Polyprenyl diphosphate => 4-Hydroxy-3-polyprenylbenzoate. all-trans-Polyprenyl diphosphate + 4-Hydroxybenzoate <=> 4-Hydroxy-3-polyprenylbenzoate + Diphosphate (R05000, EC 2.5.1.39). Catalysed by 4-hydroxybenzoate polyprenyltransferase: Fbal_3575.
3) 4-Hydroxy-3-polyprenylbenzoate => 2-Polyprenylphenol. 2-Polyprenylphenol + CO2 <=> 4-Hydroxy-3-polyprenylbenzoate (R04985, EC 4.1.1.98). Catalysed by 4-hydroxy-3-polyprenylbenzoate decarboxylase: Fbal_3570; flavin prenyltransferase: Fbal_0583.
4) 2-Polyprenylphenol => 2-Polyprenyl-6-hydroxyphenol. 2-Polyprenylphenol + NADPH + H+ + Oxygen <=> 2-Polyprenyl-6-hydroxyphenol + NADP+ + H2O (R08768, EC 1.14.13.240). Catalysed by 2-polyprenylphenol 6-hydroxylase: Fbal_0629.
5) 2-Polyprenyl-6-hydroxyphenol => 2-Polyprenyl-6-methoxyphenol. 2-Polyprenyl-6-hydroxyphenol + S-Adenosyl-L-methionine <=> 2-Polyprenyl-6-methoxyphenol + S-Adenosyl-L-homocysteine (R08769, EC 2.1.1.222). Catalysed by 2-polyprenyl-6-hydroxyphenyl methylase / 3-demethylubiquinone-9 3-methyltransferase: Fbal_1944.
6) 2-Polyprenyl-6-methoxyphenol => 2-Methoxy-6-all-trans-polyprenyl-1,4-benzoquinol. 2-Polyprenyl-6-methoxyphenol + Oxygen <=> 2-Methoxy-6-all-trans-polyprenyl-1,4-benzoquinol + H2O (R12658, EC 1.14.13.-). Catalysed by 2-octaprenyl-6-methoxyphenol hydroxylase: Fbal_0628.
7) 2-Methoxy-6-all-trans-polyprenyl-1,4-benzoquinol => 5-Methoxy-2-methyl-3-(all-trans-polyprenyl)benzene-1,4-diol. S-Adenosyl-L-methionine + 2-Methoxy-6-all-trans-polyprenyl-1,4-benzoquinol <=> S-Adenosyl-L-homocysteine + 5-Methoxy-2-methyl-3-(all-trans-polyprenyl)benzene-1,4-diol (R09737, EC 2.1.1.201). Catalysed by demethylmenaquinone methyltransferase / 2-methoxy-6-polyprenyl-1,4-benzoquinol methylase: Fbal_3547.
8) 5-Methoxy-2-methyl-3-(all-trans-polyprenyl)benzene-1,4-diol => 3-Demethylubiquinol. 5-Methoxy-2-methyl-3-(all-trans-polyprenyl)benzene-1,4-diol + Reduced acceptor + Oxygen <=> 3-Demethylubiquinol + Acceptor + H2O (R12067, EC 1.14.99.60). Catalysed by 3-demethoxyubiquinol 3-hydroxylase: Fbal_2840.
9) 3-Demethylubiquinol => Ubiquinol. S-Adenosyl-L-methionine + 3-Demethylubiquinol <=> S-Adenosyl-L-homocysteine + Ubiquinol (R12657, EC 2.1.1.64). Catalysed by 2-polyprenyl-6-hydroxyphenyl methylase / 3-demethylubiquinone-9 3-methyltransferase: Fbal_1944.

## Thiamine biosynthesis, prokaryotes, AIR (+ DXP/tyrosine) => TMP/TPP (module M00127, complete in this genome)
1) Sulfur-carrier protein => Adenylyl-[sulfur-carrier protein]. Sulfur-carrier protein + ATP <=> Adenylyl-[sulfur-carrier protein] + Diphosphate (R07459, EC 2.7.7.73). Catalysed by sulfur carrier protein ThiS adenylyltransferase: Fbal_2032.
2) Adenylyl-[sulfur-carrier protein] => Thiocarboxy-[sulfur-carrier protein]. [Enzyme]-S-sulfanylcysteine + Adenylyl-[sulfur-carrier protein] + Reduced acceptor <=> AMP + Thiocarboxy-[sulfur-carrier protein] + [Enzyme]-cysteine + Acceptor (R07461, EC 2.8.1.4). Catalysed by tRNA uracil 4-sulfurtransferase: Fbal_0879.
3) New starting compound: L-Tyrosine => Iminoglycine. L-Tyrosine + S-Adenosyl-L-methionine + Reduced acceptor <=> Iminoglycine + 4-Cresol + 5'-Deoxyadenosine + L-Methionine + Acceptor (R10246, EC 4.1.99.19). Catalysed by 2-iminoacetate synthase: Fbal_2029, Fbal_2052.
4) 1-Deoxy-D-xylulose 5-phosphate + Iminoglycine + Thiocarboxy-[sulfur-carrier protein] => 2-[(2R,5Z)-2-Carboxy-4-methylthiazol-5(2H)-ylidene]ethyl phosphate. 1-Deoxy-D-xylulose 5-phosphate + Iminoglycine + Thiocarboxy-[sulfur-carrier protein] <=> 2-[(2R,5Z)-2-Carboxy-4-methylthiazol-5(2H)-ylidene]ethyl phosphate + Sulfur-carrier protein + 2 H2O (R10247, EC 2.8.1.10). Catalysed by thiazole synthase: Fbal_2030.
5) 2-[(2R,5Z)-2-Carboxy-4-methylthiazol-5(2H)-ylidene]ethyl phosphate => 2-(2-Carboxy-4-methylthiazol-5-yl)ethyl phosphate. Reaction R09977. No gene is listed for this step.
6) New starting compound: Aminoimidazole ribotide => 4-Amino-2-methyl-5-(phosphooxymethyl)pyrimidine. Aminoimidazole ribotide + S-Adenosyl-L-methionine <=> 4-Amino-2-methyl-5-(phosphooxymethyl)pyrimidine + 5'-Deoxyadenosine + L-Methionine + Formate + CO (R03472, EC 4.1.99.17). Catalysed by phosphomethylpyrimidine synthase: Fbal_2034.
7) 4-Amino-2-methyl-5-(phosphooxymethyl)pyrimidine => 4-Amino-5-hydroxymethyl-2-methylpyrimidine diphosphate. ATP + 4-Amino-2-methyl-5-(phosphooxymethyl)pyrimidine <=> ADP + 4-Amino-5-hydroxymethyl-2-methylpyrimidine diphosphate (R04509, EC 2.7.4.7). Catalysed by hydroxymethylpyrimidine kinase / phosphomethylpyrimidine kinase / thiamine-phosphate diphosphorylase: Fbal_2033.
8) 4-Amino-5-hydroxymethyl-2-methylpyrimidine diphosphate + 2-(2-Carboxy-4-methylthiazol-5-yl)ethyl phosphate => Thiamin monophosphate. 4-Amino-5-hydroxymethyl-2-methylpyrimidine diphosphate + 2-(2-Carboxy-4-methylthiazol-5-yl)ethyl phosphate <=> Thiamin monophosphate + Diphosphate + CO2 (R10712, EC 2.5.1.3). Catalysed by hydroxymethylpyrimidine kinase / phosphomethylpyrimidine kinase / thiamine-phosphate diphosphorylase: Fbal_2033.
9) Thiamin monophosphate => Thiamin diphosphate. ATP + Thiamin monophosphate <=> ADP + Thiamin diphosphate (R00617, EC 2.7.4.16). Catalysed by thiamine-monophosphate kinase: Fbal_0836.

## Ubiquinone biosynthesis, O2-independent, prokaryotes, chorismate (+ polyprenyl-PP) => ubiquinol (module M00989, complete in this genome)
1) Chorismate <=> 4-Hydroxybenzoate. Reaction R01302 (Fbal_0159), as in step 1 of module M00117.
2) 4-Hydroxybenzoate + all-trans-Polyprenyl diphosphate => 4-Hydroxy-3-polyprenylbenzoate. Reaction R05000 (Fbal_3575), as in step 2 of module M00117.
3) 4-Hydroxy-3-polyprenylbenzoate => 2-Polyprenylphenol. Reaction R04985 (Fbal_3570, Fbal_0583), as in step 3 of module M00117.
4) 2-Polyprenylphenol => 2-Polyprenyl-6-hydroxyphenol. 2-Polyprenylphenol + Prephenate + Acceptor <=> 2-Polyprenyl-6-hydroxyphenol + Phenylpyruvate + CO2 + Reduced acceptor (R13439, EC 1.97.1.15). Catalysed by 2-(all-trans-polyprenyl)phenol 6-hydroxylase (prephenate) UbiU: Fbal_0920; 2-(all-trans-polyprenyl)phenol 6-hydroxylase (prephenate) UbiV: Fbal_0919.
5) 2-Polyprenyl-6-hydroxyphenol => 2-Polyprenyl-6-methoxyphenol. Reaction R08769 (Fbal_1944), as in step 5 of module M00117.
6) 2-Polyprenyl-6-methoxyphenol => 2-Methoxy-6-all-trans-polyprenyl-1,4-benzoquinol. 2-Polyprenyl-6-methoxyphenol + Prephenate + Acceptor <=> 2-Methoxy-6-all-trans-polyprenyl-1,4-benzoquinol + Phenylpyruvate + CO2 + Reduced acceptor (R13440, EC 1.97.1.15). Catalysed by 2-(all-trans-polyprenyl)phenol 6-hydroxylase (prephenate) UbiU: Fbal_0920; 2-(all-trans-polyprenyl)phenol 6-hydroxylase (prephenate) UbiV: Fbal_0919.
7) 2-Methoxy-6-all-trans-polyprenyl-1,4-benzoquinol => 5-Methoxy-2-methyl-3-(all-trans-polyprenyl)benzene-1,4-diol. Reaction R09737 (Fbal_3547), as in step 7 of module M00117.
8) 5-Methoxy-2-methyl-3-(all-trans-polyprenyl)benzene-1,4-diol => 3-Demethylubiquinol. 5-Methoxy-2-methyl-3-(all-trans-polyprenyl)benzene-1,4-diol + Prephenate + Acceptor <=> 3-Demethylubiquinol + Phenylpyruvate + CO2 + Reduced acceptor (R13441, EC 1.97.1.15). Catalysed by 2-(all-trans-polyprenyl)phenol 6-hydroxylase (prephenate) UbiU: Fbal_0920; 2-(all-trans-polyprenyl)phenol 6-hydroxylase (prephenate) UbiV: Fbal_0919.
9) 3-Demethylubiquinol => Ubiquinol. Reaction R12657 (Fbal_1944), as in step 9 of module M00117.

## Tetrahydrofolate biosynthesis, GTP => THF (module M00126, complete in this genome)
1) GTP => Formamidopyrimidine nucleoside triphosphate. GTP + H2O <=> Formamidopyrimidine nucleoside triphosphate (R00428, EC 3.5.4.16). Catalysed by GTP cyclohydrolase IA: Fbal_1509; GTP cyclohydrolase IB: Fbal_0659.
2) Formamidopyrimidine nucleoside triphosphate => 2,5-Diaminopyrimidine nucleoside triphosphate. Formamidopyrimidine nucleoside triphosphate + H2O <=> 2,5-Diaminopyrimidine nucleoside triphosphate + Formate (R05046, EC 3.5.4.16). Catalysed by GTP cyclohydrolase IA: Fbal_1509; GTP cyclohydrolase IB: Fbal_0659.
3) 2,5-Diaminopyrimidine nucleoside triphosphate <=> 2,5-Diamino-6-(5'-triphosphoryl-3',4'-trihydroxy-2'-oxopentyl)-amino-4-oxopyrimidine (R05048, EC 3.5.4.16). Catalysed by GTP cyclohydrolase IA: Fbal_1509; GTP cyclohydrolase IB: Fbal_0659.
4) 2,5-Diamino-6-(5'-triphosphoryl-3',4'-trihydroxy-2'-oxopentyl)-amino-4-oxopyrimidine => 7,8-Dihydroneopterin 3'-triphosphate. 7,8-Dihydroneopterin 3'-triphosphate + H2O <=> 2,5-Diamino-6-(5'-triphosphoryl-3',4'-trihydroxy-2'-oxopentyl)-amino-4-oxopyrimidine (R04639, EC 3.5.4.16). Catalysed by GTP cyclohydrolase IA: Fbal_1509; GTP cyclohydrolase IB: Fbal_0659.
5) 7,8-Dihydroneopterin 3'-triphosphate => Dihydroneopterin phosphate. Reaction R04638. No gene is listed for this step.
6) Dihydroneopterin phosphate => 7,8-Dihydroneopterin. Reaction R04621. No gene is listed for this step.
  Alternative to steps 5-6: 7,8-Dihydroneopterin 3'-triphosphate => 7,8-Dihydroneopterin. 7,8-Dihydroneopterin 3'-triphosphate + 3 H2O <=> 7,8-Dihydroneopterin + 3 Orthophosphate (R04620, EC 3.1.3.1). Catalysed by alkaline phosphatase: Fbal_1247, Fbal_1817; alkaline phosphatase D: Fbal_1801.
7) 7,8-Dihydroneopterin => 6-(Hydroxymethyl)-7,8-dihydropterin. 7,8-Dihydroneopterin <=> Glycolaldehyde + 6-(Hydroxymethyl)-7,8-dihydropterin (R03504, EC 4.1.2.25). Catalysed by 7,8-dihydroneopterin aldolase/epimerase/oxygenase: Fbal_3266.
8) 6-(Hydroxymethyl)-7,8-dihydropterin => 6-Hydroxymethyl-7,8-dihydropterin diphosphate. ATP + 6-(Hydroxymethyl)-7,8-dihydropterin <=> AMP + 6-Hydroxymethyl-7,8-dihydropterin diphosphate (R03503, EC 2.7.6.3). Catalysed by 2-amino-4-hydroxy-6-hydroxymethyldihydropteridine diphosphokinase: Fbal_3214, Fbal_3265.
9) From the product of step 7: 6-(Hydroxymethyl)-7,8-dihydropterin => Dihydropteroate. 6-(Hydroxymethyl)-7,8-dihydropterin + 4-Aminobenzoate <=> Dihydropteroate + H2O (R03066, EC 2.5.1.15). Catalysed by dihydropteroate synthase: Fbal_2879.
10) From the product of step 8: 6-Hydroxymethyl-7,8-dihydropterin diphosphate => Dihydropteroate. 6-Hydroxymethyl-7,8-dihydropterin diphosphate + 4-Aminobenzoate <=> Diphosphate + Dihydropteroate (R03067, EC 2.5.1.15). Catalysed by dihydropteroate synthase: Fbal_2879.
11) Dihydropteroate => Dihydrofolate. ATP + Dihydropteroate + L-Glutamate <=> ADP + Orthophosphate + Dihydrofolate (R02237, EC 6.3.2.12, 6.3.2.17). Catalysed by dihydrofolate synthase / folylpolyglutamate synthase: Fbal_2609.
12) Dihydrofolate <=> Tetrahydrofolate. Tetrahydrofolate + NAD+ <=> Dihydrofolate + NADH + H+ (R00936, EC 1.5.1.3). Catalysed by dihydrofolate reductase: Fbal_3367. Alternatively: Tetrahydrofolate + NADP+ <=> Dihydrofolate + NADPH + H+ (R00939, EC 1.5.1.3). Catalysed by dihydrofolate reductase: Fbal_3367.

## Pyridoxal phosphate biosynthesis, erythrose-4P => pyridoxal-P (module M00124, complete in this genome)
1) D-Erythrose 4-phosphate <=> 4-Phospho-D-erythronate. D-Erythrose 4-phosphate + NAD+ + H2O <=> 4-Phospho-D-erythronate + NADH + H+ (R01825, EC 1.2.1.72). Catalysed by D-erythrose 4-phosphate dehydrogenase: Fbal_3080.
2) 4-Phospho-D-erythronate <=> 2-Oxo-3-hydroxy-4-phosphobutanoate. 4-Phospho-D-erythronate + NAD+ <=> 2-Oxo-3-hydroxy-4-phosphobutanoate + NADH + H+ (R04210, EC 1.1.1.290). Catalysed by erythronate-4-phosphate dehydrogenase: Fbal_2614.
3) 2-Oxo-3-hydroxy-4-phosphobutanoate <=> O-Phospho-4-hydroxy-L-threonine. O-Phospho-4-hydroxy-L-threonine + 2-Oxoglutarate <=> 2-Oxo-3-hydroxy-4-phosphobutanoate + L-Glutamate (R05085, EC 2.6.1.52). Catalysed by phosphoserine aminotransferase: Fbal_1942.
4) O-Phospho-4-hydroxy-L-threonine => 2-Amino-3-oxo-4-phosphonooxybutyrate. O-Phospho-4-hydroxy-L-threonine + NAD+ <=> 2-Amino-3-oxo-4-phosphonooxybutyrate + NADH + H+ (R05681, EC 1.1.1.262). Catalysed by 4-hydroxythreonine-4-phosphate dehydrogenase: Fbal_3361.
5) 2-Amino-3-oxo-4-phosphonooxybutyrate => 3-Amino-2-oxopropyl phosphate. 2-Amino-3-oxo-4-phosphonooxybutyrate <=> 3-Amino-2-oxopropyl phosphate + CO2 (R07406, EC 1.1.1.262). Catalysed by 4-hydroxythreonine-4-phosphate dehydrogenase: Fbal_3361.
6) 3-Amino-2-oxopropyl phosphate => Pyridoxine phosphate. 3-Amino-2-oxopropyl phosphate + 1-Deoxy-D-xylulose 5-phosphate <=> Pyridoxine phosphate + Orthophosphate + 2 H2O (R05838, EC 2.6.99.2). Catalysed by pyridoxine 5-phosphate synthase: Fbal_0733.
7) Pyridoxine phosphate => Pyridoxal phosphate. Pyridoxine phosphate + Oxygen <=> Hydrogen peroxide + Pyridoxal phosphate (R00278, EC 1.4.3.5). Catalysed by pyridoxamine 5'-phosphate oxidase: Fbal_1574.

## De novo pyrimidine biosynthesis, glutamine (+ PRPP) => UMP (module M00051, complete in this genome)
1) L-Glutamine => Carbamoyl phosphate. 2 ATP + L-Glutamine + HCO3- + H2O <=> 2 ADP + Orthophosphate + L-Glutamate + Carbamoyl phosphate (R00575, EC 6.3.5.5). Catalysed by carbamoyl-phosphate synthase large subunit: Fbal_2884; carbamoyl-phosphate synthase small subunit: Fbal_2885.
2) Carbamoyl phosphate => N-Carbamoyl-L-aspartate. Carbamoyl phosphate + L-Aspartate <=> Orthophosphate + N-Carbamoyl-L-aspartate (R01397, EC 2.1.3.2). Catalysed by aspartate carbamoyltransferase catalytic subunit: Fbal_3108; aspartate carbamoyltransferase regulatory subunit: Fbal_3109.
3) N-Carbamoyl-L-aspartate => (S)-Dihydroorotate. (S)-Dihydroorotate + H2O <=> N-Carbamoyl-L-aspartate (R01993, EC 3.5.2.3). Catalysed by dihydroorotase: Fbal_1619.
4) (S)-Dihydroorotate => Orotate. (S)-Dihydroorotate + Quinone <=> Orotate + Hydroquinone (R01868, EC 1.3.5.2). Catalysed by dihydroorotate dehydrogenase: Fbal_1884.
5) Orotate + 5-Phospho-alpha-D-ribose 1-diphosphate => Orotidine 5'-phosphate. Orotidine 5'-phosphate + Diphosphate <=> Orotate + 5-Phospho-alpha-D-ribose 1-diphosphate (R01870, EC 2.4.2.10). Catalysed by orotate phosphoribosyltransferase: Fbal_0128.
6) Orotidine 5'-phosphate => UMP. Orotidine 5'-phosphate <=> UMP + CO2 (R00965, EC 4.1.1.23). Catalysed by orotidine-5'-phosphate decarboxylase: Fbal_1934.

## Pyrimidine ribonucleotide biosynthesis, UMP => UDP/UTP,CDP/CTP (module M00052, complete in this genome)
1) UMP <=> UDP. ATP + UMP <=> ADP + UDP (R00158, EC 2.7.4.22). Catalysed by uridylate kinase: Fbal_0954.
2) UDP <=> UTP. ATP + UDP <=> ADP + UTP (R00156, EC 2.7.4.6). Catalysed by nucleoside-diphosphate kinase: Fbal_2752.
